Inositol phosphate metabolism in Pseudomonas aeruginosa PAK
Subsystem of AGORA2 Pseudomonas aeruginosa PAK, a genome-scale metabolic model of Pseudomonas aeruginosa PAK, version 2.01. It holds 9 reactions and 13 genes.
Reactions are grouped by the subsystem they have in other AGORA2 strains.

1. D-2,3-Dikety 4-deoxy-epi-inisitol dehydratase (DKDID2), EC 3.7.1.22
   D-2,3-Diketo 4-deoxy-epi-inositol + H2O -> 5-Deoxy glucuronic acid + H+  (cytoplasm)
   Genes: Y880_RS12485

2. 1-Phosphatidyl-1D-Myo-Inositol-3, 4-Bisphosphate 4-Phosphohydrolase (HMR_6549), EC 3.1.3.66
   H2O + 1-phosphatidyl-1D-myo-inositol 3,4-bisphosphate(5-) -> 1-phosphatidyl-1D-myo-inositol 3-phosphate(3-) + phosphate  (cytoplasm)
   Genes: Y880_RS24465

3. Inositol-1, 4, 5-Trisphosphate 3-Kinase (MI145PK)
   ATP + 1D-myo-inositol 1,4,5-trisphosphate(6-) -> ADP + H+ + 1D-myo-inositol 1,3,4,5-tetrakisphosphate(8-)  (cytoplasm)
   Genes: Y880_RS12900 or WP_003091159.1

4. Myo-Inositol 1-Phosphatase (MI1PP), EC 3.1.3.25
   H2O + 1D-myo-inositol 1-phosphate(2-) -> myo-inositol + phosphate  (cytoplasm)
   Genes: Y880_RS17295

5. Inositol-3, 4-Bisphosphate 4-Phosphatase (MI34PP), EC 3.1.3.66
   H2O + 1D-myo-Inositol 3,4-bisphosphate -> 1D-myo-inositol 3-phosphate(2-) + phosphate  (cytoplasm)
   Genes: Y880_RS24465

6. Myo-Inositol 3-Phosphatase (MI3PP), EC 3.1.3.25
   H2O + 1D-myo-inositol 3-phosphate(2-) -> myo-inositol + phosphate  (cytoplasm)
   Genes: Y880_RS17295

7. Myo-Inositol 4-Phosphatase (MI4PP), EC 3.1.3.25
   H2O + 1D-myo-inositol 4-phosphate(2-) -> myo-inositol + phosphate  (cytoplasm)
   Genes: Y880_RS17295

8. myo-Inositol-hexakisphosphate 6-phosphohydrolase (MINOHPPH)
   H2O + myo-inositol hexakisphosphate(12-) <-> myo-inositol 1,3,4,5,6-pentakisphosphate(10-) + phosphate  (cytoplasm)
   Genes: Y880_RS02595 or Y880_RS28325 or Y880_RS23330 or Y880_RS25075 or Y880_RS26425 or Y880_RS05865 or Y880_RS14300

9. ATP:1-phosphatidyl-1D-myo-inositol-4-phosphate 5-phosphotransferase (PMIPPT)
   ATP + 1-phosphatidyl-1D-myo-inositol 4-phosphate(3-) <-> ADP + H+ + phosphatidylinositol 4,5-bisphosphate  (cytoplasm)
   Genes: WP_003095833.1

Genes: Y880_RS12485, Y880_RS24465, Y880_RS12900, WP_003091159.1, Y880_RS17295, Y880_RS02595, Y880_RS28325, Y880_RS23330, Y880_RS25075, Y880_RS26425, Y880_RS05865, Y880_RS14300, WP_003095833.1